# Nitrogen cycle - Geobacter pickeringii
KEGG pathway gpi01310
Organism: Geobacter pickeringii (Prokaryotes > Bacteria > Thermodesulfobacteriota > Geobacter)
Projected from a reference pathway through KEGG orthologs, so not all of it need apply to this organism.
Class: Pathway map

Dissimilatory nitrate reduction, nitrate => ammonia (module M00530, partly present)
1) Nitrate => Nitrite. Nitrite + Acceptor + H2O <=> Nitrate + Reduced acceptor (R00798, EC 1.7.99.-). Catalysed by nitrate reductase / nitrite oxidoreductase, alpha subunit: GPICK_04710; nitrate reductase / nitrite oxidoreductase, beta subunit: GPICK_04705; nitrate reductase (cytochrome): GPICK_01720. Alternatively: Nitrate + Hydroquinone <=> Nitrite + Quinone + H2O (R09497, EC 1.7.5.1). Catalysed by nitrate reductase / nitrite oxidoreductase, alpha subunit: GPICK_04710; nitrate reductase / nitrite oxidoreductase, beta subunit: GPICK_04705. Alternatively: 2 Ferrocytochrome + Nitrate <=> 2 Ferricytochrome + Nitrite + H2O (R03071, EC 1.9.6.1). Catalysed by nitrate reductase (cytochrome): GPICK_01720.
2) Nitrite => Ammonia. Ammonia + 2 H2O + 6 Ferricytochrome c <=> Nitrite + 6 Ferrocytochrome c + 6 H+ (R05712, EC 1.7.2.2). Catalysed by nitrite reductase (cytochrome c-552): GPICK_01735, GPICK_01875, GPICK_01890; cytochrome c nitrite reductase small subunit: GPICK_01880, GPICK_01885.

Further reactions
  Nitrogen => Ammonia. 16 ATP + Nitrogen + 8 Reduced ferredoxin + 8 H+ + 16 H2O <=> 16 Orthophosphate + 16 ADP + 8 Oxidized ferredoxin + 2 Ammonia + Hydrogen (R05185, EC 1.18.6.1). Catalysed by nitrogenase molybdenum-iron protein alpha chain: GPICK_01190, GPICK_01200, GPICK_13040; nitrogenase iron protein NifH: GPICK_01070, nifH (GPICK_13045); nitrogenase molybdenum-iron protein beta chain: GPICK_01195, GPICK_01205, GPICK_13035.
  Hydroxylamine => Nitrite. Hydroxylamine + H2O + 4 Ferricytochrome c <=> Nitrite + 4 Ferrocytochrome c + 5 H+ (R10164, EC 1.7.2.6). Catalysed by hydroxylamine dehydrogenase: GPICK_00415.
  Nitric oxide => Nitrous oxide. 2 Nitric oxide + 2 Ferrocytochrome c + 2 H+ <=> Nitrous oxide + 2 Ferricytochrome c + H2O (R00294, EC 1.7.2.5). Catalysed by nitric oxide reductase subunit B: GPICK_16090.

Modules complete in this genome
  Nitrogen fixation, nitrogen => ammonia (M00175)
